Cardiolipin Biosynthesis CL(13:0/i-21:0/22:0/a-25:0) (SMP0198710)

Organism: Homo sapiens
Category: Metabolic

Summary
Cardiolipin (CL) is an important component of the inner mitochondrial membrane where it constitutes about 20% of the total lipid composition. It is essential for the optimal function of numerous enzymes that are involved in mitochondrial energy metabolism (Wikipedia). Cardiolipin biosynthesis occurs mainly in the mitochondria, but there also exists an alternative synthesis route for CDP-diacylglycerol that takes place in the endoplasmic reticulum. This second route may supplement this pathway. All membrane-localized enzymes are coloured dark green in the image. First, dihydroxyacetone phosphate (or glycerone phosphate) from glycolysis is used by the cytosolic enzyme glycerol-3-phosphate dehydrogenase [NAD(+)] to synthesize sn-glycerol 3-phosphate. Second, the mitochondrial outer membrane enzyme glycerol-3-phosphate acyltransferase esterifies an acyl-group to the sn-1 position of sn-glycerol 3-phosphate to form 1-acyl-sn-glycerol 3-phosphate (lysophosphatidic acid or LPA). Third, the enzyme 1-acyl-sn-glycerol-3-phosphate acyltransferase converts LPA into phosphatidic acid (PA or 1,2-diacyl-sn-glycerol 3-phosphate) by esterifying an acyl-group to the sn-2 position of the glycerol backbone. PA is then transferred to the inner mitochondrial membrane to continue cardiolipin synthesis. Fourth, magnesium-dependent phosphatidate cytidylyltransferase catalyzes the conversion of PA into CDP-diacylglycerol. Fifth, CDP-diacylglycerol--glycerol-3-phosphate 3-phosphatidyltransferase synthesizes phosphatidylglycerophosphate (PGP). Sixth, phosphatidylglycerophosphatase and protein-tyrosine phosphatase dephosphorylates PGP to form phosphatidylglycerol (PG). Last, cardiolipin synthase catalyzes the synthesis of cardiolipin by transferring a phosphatidyl group from a second CDP-diacylglycerol to PG. It requires a divalent metal cation cofactor.

References
PMID 16678169, PMID 21173190, PMID 22409430, PMID 18238778, PMID 24549054, PMID 7772607, PMID 14702039, PMID 17974005